AGORA2 Bacteroides dorei ERR2221252: Terpenoid backbone biosynthesis
Organism: Bacteroides dorei ERR2221252
13 reactions and 9 genes.

- Glyceraldehyde 3-phosphate + proton + Pyruvate → Carbon dioxide + 1-deoxy-D-xylulose 5-phosphate in the cytosol. 1-deoxy-D-xylulose 5-phosphate synthase (EC 4.1.3.37), encoded by ERR2221252.contigs.RAST.CDS.1036 or ERR2221252.contigs.RAST.CDS.2642. MetaNetX MNXR55306.
- 1-deoxy-D-xylulose 5-phosphate + proton + Nicotinamide adenine dinucleotide phosphate - reduced ⇌ 2-C-methyl-D-erythritol 4-phosphate + Nicotinamide adenine dinucleotide phosphate in the cytosol. 1-deoxy-D-xylulose reductoisomerase, reversible (EC 1.1.1.267), encoded by ERR2221252.contigs.RAST.CDS.1884. MetaNetX MNXR1818.
- 2-C-methyl-D-erythritol 4-phosphate + CTP + proton → 4-(cytidine 5-diphospho)-2-C-methyl-D-erythritol + Diphosphate in the cytosol. 2-C-methyl-D-erythritol 4-phosphate cytidylyltransferase (EC 2.7.7.60), encoded by ERR2221252.contigs.RAST.CDS.4482 or ERR2221252.contigs.RAST.CDS.1154. MetaNetX MNXR69431.
- 4-(cytidine 5-diphospho)-2-C-methyl-D-erythritol + ATP → 2-phospho-4-(cytidine 5-diphospho)-2-C-methyl-D-erythritol + ADP + proton in the cytosol. 4-(cytidine 5-diphospho)-2-C-methyl-D-erythritol kinase (EC 2.7.1.148), encoded by ERR2221252.contigs.RAST.CDS.3264. MetaNetX MNXR1102.
- 2-phospho-4-(cytidine 5-diphospho)-2-C-methyl-D-erythritol → 2-C-methyl-D-erythritol 2,4-cyclodiphosphate + CMP in the cytosol. 2-C-methyl-D-erythritol 2,4-cyclodiphosphate synthase (EC 4.6.1.12), encoded by ERR2221252.contigs.RAST.CDS.1871. MetaNetX MNXR3474.
- 2-C-methyl-D-erythritol 2,4-cyclodiphosphate + Nicotinamide adenine dinucleotide - reduced → 1-hydroxy-2-methyl-2-(E)-butenyl 4-diphosphate + Water + Nicotinamide adenine dinucleotide in the cytosol. 2C-methyl-D-erythritol 2,4 cyclodiphosphate dehydratase (EC 1.17.7.1), encoded by ERR2221252.contigs.RAST.CDS.2158. MetaNetX MNXR55700.
- 1-hydroxy-2-methyl-2-(E)-butenyl 4-diphosphate + proton + Nicotinamide adenine dinucleotide - reduced → Dimethylallyl diphosphate + Water + Nicotinamide adenine dinucleotide in the cytosol. 1-hydroxy-2-methyl-2-(E)-butenyl 4-diphosphate reductase (dmpp) (EC 1.17.1.2), encoded by ERR2221252.contigs.RAST.CDS.1273. MetaNetX MNXR68731.
- 1-hydroxy-2-methyl-2-(E)-butenyl 4-diphosphate + proton + Nicotinamide adenine dinucleotide phosphate - reduced ⇌ Dimethylallyl diphosphate + Water + Nicotinamide adenine dinucleotide phosphate in the cytosol. 4-hydroxy-3-methylbut-2-enyl diphosphate reductase (NADP), reversible (EC 1.17.1.2), encoded by ERR2221252.contigs.RAST.CDS.1273. MetaNetX MNXR71767.
- 1-hydroxy-2-methyl-2-(E)-butenyl 4-diphosphate + proton + Nicotinamide adenine dinucleotide - reduced → Water + Isopentenyl diphosphate + Nicotinamide adenine dinucleotide in the cytosol. 1-hydroxy-2-methyl-2-(E)-butenyl 4-diphosphate reductase (ipdp) (EC 1.17.1.2), encoded by ERR2221252.contigs.RAST.CDS.1273. MetaNetX MNXR55660.
- all-trans-Heptaprenyl diphosphate + Isopentenyl diphosphate → all-trans-Octaprenyl diphosphate + Diphosphate in the cytosol. all-trans-Heptaprenyltransferase (EC 2.5.1.90), no gene assigned. MetaNetX MNXR74518.
- all-trans-Hexaprenyl diphosphate + Isopentenyl diphosphate → all-trans-Heptaprenyl diphosphate + Diphosphate in the cytosol. trans-hexaprenyltranstransferase (EC 2.5.1.30), no gene assigned. MetaNetX MNXR69238.
- Farnesyl diphosphate + 3 Isopentenyl diphosphate → all-trans-Hexaprenyl diphosphate + 3 Diphosphate in the cytosol. Hexaprenyl-pyrophosphate-synthase (EC 2.5.1.83), no gene assigned. MetaNetX MNXR57406.
- 1-hydroxy-2-methyl-2-(E)-butenyl 4-diphosphate + proton + Nicotinamide adenine dinucleotide phosphate - reduced → Water + Isopentenyl diphosphate + Nicotinamide adenine dinucleotide phosphate in the cytosol. isopentenyl-diphosphateNAD(P)+ oxidoreductase (EC 1.17.1.2), encoded by ERR2221252.contigs.RAST.CDS.1273. MetaNetX MNXR57060.